Streptomycin biosynthesis in an organism or community that the file does not name
Subsystem of allOutput (diCenzo-GC/S_meliloti_pSymA_swapping), a genome-scale metabolic model of an organism or community that the file does not name. It holds 7 reactions and 19 genes.
The model file names no subsystems; reactions are grouped by the subsystem or pathway that their identifiers have in BiGG, VMH, KEGG or MetaCyc, so a group may be only a fragment of its pathway.

- D-Glucose + ATP <-> ADP + D-glucose-6-phosphate in the cytosol. ATP:D-glucose 6-phosphotransferase (EC 2.7.1.1, 2.7.1.2), encoded by Annotation_Ak83.CDS.14300.
- H2O + Inositol 3-phosphate -> H+ + Phosphate + L-Inositol in the cytosol. 1D-myo-Inositol 3-phosphate phosphahydrolase (EC 3.1.3.25), encoded by Annotation_Ak83.CDS.13641 or Annotation_Ak83.CDS.9297 or Annotation_Ak83.CDS.9489 or Annotation_Ak83.CDS.2120.
- NAD + L-Inositol <-> NADH + H+ + 2-Inosose in the cytosol. myo-Inositol:NAD+ 2-oxidoreductase (EC 1.1.1.18), encoded by Annotation_Ak83.CDS.10004.
- TTP + Glucose-1-phosphate <-> PPi + dTDPglucose in the cytosol. dTTP:alpha-D-glucose-1-phosphate thymidylyltransferase (EC 2.7.7.24), encoded by Annotation_Ak83.CDS.10287 or (Annotation_Ak83.CDS.10771 or Annotation_Ak83.CDS.10620).
- dTDPglucose -> H2O + dTDP-4-oxo-6-deoxy-D-glucose in the cytosol. dTDPglucose 4,6-hydro-lyase (EC 4.2.1.46), encoded by (Annotation_Ak83.CDS.10285 or Annotation_Ak83.CDS.9416 or Annotation_Ak83.CDS.9951 or Annotation_Ak83.CDS.9207) or (Annotation_Ak83.CDS.10622).
- dTDP-4-oxo-6-deoxy-D-glucose <-> dTDP-4-oxo-L-rhamnose in the cytosol. dTDP-4-dehydro-6-deoxy-D-glucose 3,5-epimerase (EC 5.1.3.13), encoded by (Annotation_Ak83.CDS.10286 or Annotation_Ak83.CDS.9949) or (Annotation_Ak83.CDS.10621).
- NADP + dTDP-rhamnose <-> NADPH + H+ + dTDP-4-oxo-L-rhamnose in the cytosol. dTDP-6-deoxy-L-mannose:NADP+ 4-oxidoreductase (EC 1.1.1.133), encoded by Annotation_Ak83.CDS.10284 or (Annotation_Ak83.CDS.10623).